MEint14260Balanced (celawson87/reverseEcology): genome-scale metabolic model of an organism or community that the file does not name
File MEint14260Balanced.xml in the GitHub repository celawson87/reverseEcology.

The model has 502 reactions, 648 metabolites and 300 genes. Metabolites by compartment: cytoplasm 635, extracellular 13.

Subsystems (reactions, genes):
- mycolic acid synthesis|Fatty Acid Biosynthesis FASII: 65, 10
- Glycerolipid and Glycerophospholipid Metabolism in Bacteria: 42, 5
- Fatty Acid Biosynthesis FASII: 27, 1
- Recycling of Peptidoglycan Amino Acids|Protein degradation: 18, 3
- Phosphate metabolism|Glycerolipid and Glycerophospholipid Metabolism in Bacteria: 16, 3
- Teichoic and lipoteichoic acids biosynthesis: 11, 2
- Isoleucine degradation|Acetyl-CoA fermentation to Butyrate|Valine degradation|n-Phenylalkanoic acid degradation|Polyhydroxybutyrate metabolism: 10, 1
- Teichoic and lipoteichoic acids biosynthesis|Methicillin resistance in Staphylococci|Teichuronic acid biosynthesis: 10, 1
- Anaerobic benzoate metabolism|Isoleucine degradation|Acetyl-CoA fermentation to Butyrate|Polyhydroxybutyrate metabolism|Fatty acid degradation regulons|Butanol Biosynthesis|Carbonate Biomineralization|n-Phenylalkanoic acid degradation|Valine degradation: 9, 10
- Purine conversions|pyrimidine conversions: 9, 1
- Isobutyryl-CoA to Propionyl-CoA Module|Isoleucine degradation|Branched chain amino acid degradation regulons: 8, 6
- polyprenyl synthesis|Nonmevalonate Branch of Isoprenoid Biosynthesis|Isoprenoid Biosynthesis: 7, 5
- Purine conversions: 7, 4
- Experimental tye|Heme and Siroheme Biosynthesis: 7, 8
- pyrimidine conversions: 6, 4
- Auxin biosynthesis|Tryptophan synthesis: 5, 3
- Histidine Biosynthesis: 5, 4
- Arginine Biosynthesis extended|Arginine Biosynthesis: 4, 4
- TCA Cycle: 4, 2
- Common Pathway For Synthesis of Aromatic Compounds (DAHP synthase to chorismate)|Chorismate Synthesis: 4, 4
- Reactions with no subsystem: 4, 4
- Respiratory Complex I: 4, 20
- Coenzyme A Biosynthesis: 4, 4
- Folate Biosynthesis|Folate Biosynthesis (Phoenix Copy): 4, 2
- Peptidoglycan Biosynthesis|Peptidoglycan Biosynthesis 2: 4, 4
- Menaquinone and Phylloquinone Biosynthesis: 4, 4
- Fermentations: Lactate|Lactate utilization|Respiratory dehydrogenases 1|Fermentations: Mixed acid: 4, 1
- Fructooligosaccharides(FOS) and Raffinose Utilization|Melibiose Utilization|Galactosylceramide and Sulfatide metabolism: 4, 1
- Isobutyryl-CoA to Propionyl-CoA Module|Isoleucine degradation|Acetone Butanol Ethanol Synthesis|Acetyl-CoA fermentation to Butyrate|Valine degradation: 3, 10
- Coenzyme B12 biosynthesis: 3, 1
- Glycolysis and Gluconeogenesis, including Archaeal enzymes|Formaldehyde assimilation: Ribulose monophosphate pathway|Glycolysis and Gluconeogenesis|Sucrose Metabolism: 3, 1
- Glycerol and Glycerol-3-phosphate Uptake and Utilization: 3, 1
- NAD and NADP cofactor biosynthesis global: 3, 2
- Alanine biosynthesis|Leucine Biosynthesis|Isoleucine degradation|Aminotransferases:Aromatic Pathway and More, A work in progress|Pyruvate Alanine Serine Interconversions|Dehydrogenase complexes|Branched-Chain Amino Acid Biosynthesis|Leucine Degradation and HMG-CoA Metabolism|Methionine Salvage|Branched chain amino acid degradation regulons|Valine degradation: 3, 1
- Riboflavin, FMN and FAD metabolism: 3, 2
- Aminotransferases:Aromatic Pathway and More, A work in progress|Histidine Biosynthesis|Homogentisate pathway of aromatic compound degradation: 3, 1
- Branched-Chain Amino Acid Biosynthesis|Leucine Biosynthesis: 3, 3
- Beta-Glucoside Metabolism|Fructooligosaccharides(FOS) and Raffinose Utilization|Sugar utilization in Thermotogales|Sucrose Metabolism: 3, 1
- Pyridoxin (Vitamin B6) Biosynthesis: 3, 3
- Protein Acetylation and Deacetylation in Bacteria|Methylcitrate cycle|Ketoisovalerate oxidoreductase|Pyruvate metabolism II: acetyl-CoA, acetogenesis from pyruvate: 3, 1
- De Novo Pyrimidine Synthesis|YgfZ: 3, 1
- Teichoic and lipoteichoic acids biosynthesis|Rhamnose containing glycans: 3, 1
- Sulfate assimilation|Methionine Biosynthesis: 2, 1
- Glycine and Serine Utilization|Glycine cleavage system|Photorespiration (oxidative C2 cycle): 2, 2
- De Novo Pyrimidine Synthesis: 2, 2
- Hexitol degradation|Calvin-Benson cycle|Formaldehyde assimilation: Ribulose monophosphate pathway|Glycolysis and Gluconeogenesis: 2, 1
- YgfZ|NAD and NADP cofactor biosynthesis global|NAD regulation: 2, 1
- Creatine and Creatinine Degradation|pyrimidine conversions: 2, 1
- Glycolysis and Gluconeogenesis, including Archaeal enzymes|Hexitol degradation|N-Acetyl-Galactosamine and Galactosamine Utilization|Glycolysis and Gluconeogenesis|D-Tagatose and Galactitol Utilization: 2, 1
- Threonine and Homoserine Biosynthesis: 2, 1
- Threonine and Homoserine Biosynthesis|Phenylalanine synthesis|Proline, 4-hydroxyproline uptake and utilization|Aminotransferases:Aromatic Pathway and More, A work in progress|Glutamine, Glutamate, Aspartate and Asparagine Biosynthesis: 2, 1
- Folate Biosynthesis|Folate Biosynthesis (Phoenix Copy)|5-FCL-like protein|One-carbon metabolism by tetrahydropterines|Serine-glyoxylate cycle: 2, 2
- Lactose and Galactose Uptake and Utilization: 2, 2
- Peptidoglycan Biosynthesis|UDP-N-acetylmuramate from Fructose-6-phosphate Biosynthesis|Peptidoglycan Biosynthesis 2: 2, 2
- riboflavin to FAD|Riboflavin, FMN and FAD metabolism: 2, 1
- Polyprenyl Diphosphate Biosynthesis|Isoprenoid Biosynthesis: 2, 1
- Terminal cytochrome C oxidases|Terminal cytochrome C oxidases copy: 2, 3
- N-linked Glycosylation in Bacteria|Lactose and Galactose Uptake and Utilization|Lacto-N-Biose I and Galacto-N-Biose Metabolic Pathway|Rhamnose containing glycans|linker unit-arabinogalactan synthesis: 2, 2
- Glycerolipid and Glycerophospholipid Metabolism in Bacteria|Glutaredoxins|Glycerol and Glycerol-3-phosphate Uptake and Utilization: 2, 1
- Fermentations: Lactate|Acetone Butanol Ethanol Synthesis|Glycerolipid and Glycerophospholipid Metabolism in Bacteria|Fermentations: Mixed acid: 2, 3
- NAD and NADP cofactor biosynthesis global|NAD regulation: 2, 2
- De Novo Purine Biosynthesis|Purine conversions: 2, 1
- Pseudomonas quinolone signal PQS|Chorismate: Intermediate for synthesis of PAPA antibiotics, PABA, anthranilate, 3-hydroxyanthranilate and more.|Tryptophan synthesis: 2, 1
- Purine Utilization: 2, 4
- Glycerate metabolism|D-galactarate, D-glucarate and D-glycerate catabolism|Allantoin degradation|Photorespiration (oxidative C2 cycle)|Allantoin Utilization: 2, 1
- Fructose utilization: 2, 2
- Glycine and Serine Utilization|Serine Biosynthesis|Pyridoxin (Vitamin B6) Biosynthesis|Aminotransferases:Aromatic Pathway and More, A work in progress: 2, 1
- Hydantoin metabolism|Pyrimidine utilization|L-2-amino-thiazoline-4-carboxylic acid-Lcysteine conversion: 2, 1
- Methionine Biosynthesis: 2, 2
- Riboflavin, FMN and FAD metabolism|YgfZ: 2, 1
- Isoleucine degradation|Valine degradation: 2, 1
- Threonine degradation|Glycine Biosynthesis: 1, 1
- dTDP-rhamnose synthesis|Rhamnose containing glycans|linker unit-arabinogalactan synthesis: 1, 1
- Dehydrogenase complexes|Protein degradation: 1, 3
- KDO2-Lipid A biosynthesis: 1, 1
- Lactose and Galactose Uptake and Utilization|Galactosylceramide and Sulfatide metabolism: 1, 1
- Menaquinone and Phylloquinone Biosynthesis|Siderophore enterobactin biosynthesis and ferric enterbactin transport: 1, 1
- Dehydrogenase complexes|Glycolysis and Gluconeogenesis, including Archaeal enzymes|Glycolysis and Gluconeogenesis|Entner-Doudoroff Pathway|Serine-glyoxylate cycle: 1, 1
- Glycine and Serine Utilization|Serine Biosynthesis|Pyridoxin (Vitamin B6) Biosynthesis: 1, 2
- LOcore oligosaccharide biosynthesis|linker unit-arabinogalactan synthesis: 1, 1
- High affinity phosphate transporter and control of PHO regulon|P uptake (cyanobacteria)|Phosphate metabolism: 1, 5
- Quinolinic acid and its derivatives|YgfZ|Cobalt-zinc-cadmium resistance|NAD and NADP cofactor biosynthesis global|NAD regulation: 1, 1
- Peptidoglycan Biosynthesis|Type IV pilus|Peptidoglycan Biosynthesis 2: 1, 1
- Ubiquinone Menaquinone-cytochrome c reductase complexes: 1, 1
- Alanine biosynthesis|YgfZ|tRNA modification Bacteria|mcm5s2U biosynthesis in tRNA|Flavohaemoglobin|mnm5U34 biosynthesis bacteria|Fe-cluster assembly|tRNA modification yeast cytoplasmic|tRNA modification Archaea: 1, 1
- Arginine Biosynthesis extended: 1, 1
- Hyperosmotic potassium uptake|Potassium homeostasis: 1, 2
- Selenocysteine metabolism|tRNA modification Bacteria: 1, 1
- UDP-N-acetylmuramate from Fructose-6-phosphate Biosynthesis|Formaldehyde assimilation: Ribulose monophosphate pathway|Sialic Acid Metabolism: 1, 1
- Alanine biosynthesis|Pyruvate Alanine Serine Interconversions: 1, 1
- Tryptophan synthesis: 1, 1
- Protein Acetylation and Deacetylation in Bacteria|Methylcitrate cycle|Propionate-CoA to Succinate Module: 1, 1
- Stringent Response, (p)ppGpp metabolism: 1, 1
- Methionine Biosynthesis|Carbon monoxide induced hydrogenase: 1, 1
- Calvin-Benson cycle|2-phosphoglycolate salvage|Pentose phosphate pathway: 1, 1
- Common Pathway For Synthesis of Aromatic Compounds (DAHP synthase to chorismate)|Chorismate Synthesis|Quinate degradation: 1, 1
- Biogenesis of c-type cytochromes|YgfZ|TCA Cycle|Glyoxylate bypass|Homogentisate pathway of aromatic compound degradation|Glyoxylate Synthesis|Propionate-CoA to Succinate Module|Serine-glyoxylate cycle: 1, 1
- Beta-Glucoside Metabolism: 1, 1
- Experimental tye|Zinc regulated enzymes|Heme and Siroheme Biosynthesis: 1, 1
- Histidine Degradation: 1, 1
- Glutamine, Glutamate, Aspartate and Asparagine Biosynthesis|Ammonia assimilation: 1, 1
- Dehydrogenase complexes|Lipoic acid metabolism|Leucine Degradation and HMG-CoA Metabolism|Isoleucine degradation|Branched chain amino acid degradation regulons|Valine degradation: 1, 1
- Dehydrogenase complexes|TCA Cycle|Pyruvate metabolism II: acetyl-CoA, acetogenesis from pyruvate: 1, 1
- Entner-Doudoroff Pathway: 1, 1
- Ribosome biogenesis bacterial|tRNA modification Bacteria|rRNA modification Bacteria: 1, 4
- Glycine reductase, sarcosine reductase and betaine reductase: 1, 2
- Common Pathway For Synthesis of Aromatic Compounds (DAHP synthase to chorismate)|Chorismate Synthesis|YgfZ: 1, 1
- Pyruvate metabolism I: anaplerotic reactions, PEP: 1, 1
- Photorespiration (oxidative C2 cycle)|Glyoxylate bypass|Serine-glyoxylate cycle: 1, 1
- Chitin and N-acetylglucosamine utilization|Formaldehyde assimilation: Ribulose monophosphate pathway|Sugar utilization in Thermotogales: 1, 1
- Dehydrogenase complexes|Methionine Degradation|Pyruvate metabolism II: acetyl-CoA, acetogenesis from pyruvate: 1, 1
- Ammonia assimilation: 1, 2
- Dehydrogenase complexes|Pyruvate metabolism II: acetyl-CoA, acetogenesis from pyruvate: 1, 1
- Perosamine Synthesis Vibrio|Colanic acid biosynthesis: 1, 1
- Peptidoglycan Biosynthesis|Methicillin resistance in Staphylococci|Peptidoglycan Biosynthesis 2: 1, 1
- Staphylococcal pathogenicity islands SaPI|Purine conversions: 1, 1
- F0F1-type ATP synthase: 1, 4
- De Novo Pyrimidine Synthesis|Allantoin degradation|YgfZ|Zinc regulated enzymes: 1, 1
- MLST|Glycerolipid and Glycerophospholipid Metabolism in Bacteria|Dihydroxyacetone kinases|Glycerol and Glycerol-3-phosphate Uptake and Utilization: 1, 1
- Threonine and Homoserine Biosynthesis|Methionine Biosynthesis: 1, 1
- CO2 uptake, carboxysome: 1, 1
- ECF class transporters|Biotin biosynthesis: 1, 1
- Glycine and Serine Utilization|Serine Biosynthesis|Glycine cleavage system|Serine-glyoxylate cycle|Glycine Biosynthesis|Folate Biosynthesis|Flavohaemoglobin|Photorespiration (oxidative C2 cycle)|Folate Biosynthesis (Phoenix Copy)|5-FCL-like protein: 1, 1
- One-carbon metabolism by tetrahydropterines|Serine-glyoxylate cycle: 1, 1
- Pyruvate Alanine Serine Interconversions: 1, 1
- Fatty Acid Biosynthesis FASII|Na+ translocating decarboxylases and related biotin-dependent enzymes: 1, 2
- Protection from Reactive Oxygen Species|Photorespiration (oxidative C2 cycle)|Oxidative stress: 1, 1
- Transport of Zinc: 1, 2
- Methanogenesis: 1, 1
- Glyoxylate bypass|Glyoxylate Synthesis: 1, 1
- Chitin and N-acetylglucosamine utilization|Sugar utilization in Thermotogales|Sialic Acid Metabolism: 1, 1
- Pentose phosphate pathway|YgfZ|De Novo Purine Biosynthesis: 1, 1
- Menaquinone and Phylloquinone Biosynthesis|Muconate lactonizing enzyme family: 1, 1
- Cyanate hydrolysis|Zinc regulated enzymes|CO2 uptake, carboxysome|Carboxysome|Bacterial cyanide production and tolerance mechanisms: 1, 1
- De Novo Pyrimidine Synthesis|Macromolecular synthesis operon: 1, 2
- Glu-tRNA(Gln) transamidation|tRNA aminoacylation|Heme and Siroheme Biosynthesis: 1, 1
- Di-Inositol-Phosphate biosynthesis: 1, 1
- Biogenesis of c-type cytochromes|Experimental tye|Heme and Siroheme Biosynthesis: 1, 1
- Propionyl-CoA to Succinyl-CoA Module|Serine-glyoxylate cycle: 1, 1
- Glycolysis and Gluconeogenesis, including Archaeal enzymes|Calvin-Benson cycle|Glycolysis and Gluconeogenesis: 1, 1
- Ubiquinone Biosynthesis: 1, 2
- Histidine Biosynthesis|Purine conversions: 1, 1
- Methionine Biosynthesis|Methionine Degradation: 1, 1
- Lysine Biosynthesis DAP Pathway|Threonine and Homoserine Biosynthesis: 1, 1
- Anaerobic benzoate metabolism|Butanol Biosynthesis|Acetone Butanol Ethanol Synthesis|Acetyl-CoA fermentation to Butyrate|Polyhydroxybutyrate metabolism: 1, 1
- Calvin-Benson cycle|Pentose phosphate pathway|D-ribose utilization|Dihydroxyacetone kinases: 1, 2
- Glycolysis and Gluconeogenesis, including Archaeal enzymes|Threonine and Homoserine Biosynthesis|Entner-Doudoroff Pathway: 1, 2
- Folate transporters|5-FCL-like protein|One-carbon metabolism by tetrahydropterines: 1, 1
- Glycolysis and Gluconeogenesis, including Archaeal enzymes|Pyruvate metabolism I: anaplerotic reactions, PEP|Glycolysis and Gluconeogenesis: 1, 1
- Lysine Biosynthesis DAP Pathway: 1, 1
- Glycerate metabolism|Glycolysis and Gluconeogenesis, including Archaeal enzymes|Pyruvate metabolism I: anaplerotic reactions, PEP|Glycolysis and Gluconeogenesis|Fermentations: Mixed acid|Entner-Doudoroff Pathway: 1, 1
- Thioredoxin-disulfide reductase|Glycine reductase, sarcosine reductase and betaine reductase|pyrimidine conversions|Wyeosine-MimG Biosynthesis: 1, 1
- Polyamine Metabolism|Putrescine utilization pathways: 1, 1
- Streptococcal Hyaluronic Acid Capsule|Sucrose Metabolism: 1, 1
- Peptide methionine sulfoxide reductase: 1, 1
- Biotin biosynthesis: 1, 1
- Protocatechuate branch of beta-ketoadipate pathway|Chloroaromatic degradation pathway|Catechol branch of beta-ketoadipate pathway: 1, 1
- Arginine Deiminase Pathway|Arginine Biosynthesis extended|Arginine Biosynthesis|Arginine and Ornithine Degradation: 1, 1
- Choline Transport|Choline and Betaine Uptake and Betaine Biosynthesis: 1, 1
- Alginate metabolism|Mannose Metabolism|Perosamine Synthesis Vibrio: 1, 1
- ECF class transporters: 1, 1
- Glycine and Serine Utilization|Serine Biosynthesis: 1, 2
- HPr catabolite repression system: 1, 1
- Choline and Betaine Uptake and Betaine Biosynthesis: 1, 1
- polyprenyl synthesis|Nonmevalonate Branch of Isoprenoid Biosynthesis|Teichoic and lipoteichoic acids biosynthesis|Isoprenoid Biosynthesis: 1, 1
- Polyamine Metabolism|Arginine and Ornithine Degradation: 1, 1
- Propionyl-CoA to Succinyl-CoA Module: 1, 1